A KEGG organism pathway
Organism: Haloferax volcanii wsp1 (Prokaryotes > Archaea > Methanobacteriota > Haloferax)
Derived from the reference map by orthology, which does not show that the pathway is active here.

Reaction sequence 1 (genes listed for only part of it)
1. L-Aspartate => 4-Phospho-L-aspartate. ATP + L-Aspartate <=> ADP + 4-Phospho-L-aspartate (R00480, EC 2.7.2.4). Catalysed by aspartate kinase: G3A49_00425.
2. 4-Phospho-L-aspartate => L-Aspartate 4-semialdehyde. L-Aspartate 4-semialdehyde + Orthophosphate + NADP+ <=> 4-Phospho-L-aspartate + NADPH + H+ (R02291, EC 1.2.1.11). Catalysed by aspartate-semialdehyde dehydrogenase: asd (G3A49_15660).
3. L-Aspartate 4-semialdehyde => (2S,4S)-4-Hydroxy-2,3,4,5-tetrahydrodipicolinate. L-Aspartate 4-semialdehyde + Pyruvate <=> (2S,4S)-4-Hydroxy-2,3,4,5-tetrahydrodipicolinate + H2O (R10147, EC 4.3.3.7). Catalysed by 4-hydroxy-tetrahydrodipicolinate synthase: G3A49_06690, G3A49_08730.
4. (2S,4S)-4-Hydroxy-2,3,4,5-tetrahydrodipicolinate => 2,3,4,5-Tetrahydrodipicolinate. 2,3,4,5-Tetrahydrodipicolinate + NAD+ + H2O <=> (2S,4S)-4-Hydroxy-2,3,4,5-tetrahydrodipicolinate + NADH + H+ (R04198, EC 1.17.1.8). Catalysed by 4-hydroxy-tetrahydrodipicolinate reductase: dapB (G3A49_08725). Alternatively: 2,3,4,5-Tetrahydrodipicolinate + NADP+ + H2O <=> (2S,4S)-4-Hydroxy-2,3,4,5-tetrahydrodipicolinate + NADPH + H+ (R04199, EC 1.17.1.8). Catalysed by 4-hydroxy-tetrahydrodipicolinate reductase: dapB.
5. 2,3,4,5-Tetrahydrodipicolinate => N-Succinyl-2-L-amino-6-oxoheptanedioate. Succinyl-CoA + 2,3,4,5-Tetrahydrodipicolinate + H2O <=> CoA + N-Succinyl-2-L-amino-6-oxoheptanedioate (R04365, EC 2.3.1.117). Catalysed by 2,3,4,5-tetrahydropyridine-2,6-dicarboxylate N-succinyltransferase: G3A49_08720.
6. N-Succinyl-2-L-amino-6-oxoheptanedioate <=> N-Succinyl-LL-2,6-diaminoheptanedioate. Reaction R04475. No gene is listed for this step.
7. N-Succinyl-LL-2,6-diaminoheptanedioate => LL-2,6-Diaminoheptanedioate. N-Succinyl-LL-2,6-diaminoheptanedioate + H2O <=> Succinate + LL-2,6-Diaminoheptanedioate (R02734, EC 3.5.1.18). Catalysed by succinyl-diaminopimelate desuccinylase: G3A49_06220, G3A49_07165, G3A49_08705.
8. LL-2,6-Diaminoheptanedioate <=> meso-2,6-Diaminoheptanedioate (R02735, EC 5.1.1.7). Catalysed by diaminopimelate epimerase: dapF (G3A49_08710).
9. meso-2,6-Diaminoheptanedioate => L-Lysine. meso-2,6-Diaminoheptanedioate <=> L-Lysine + CO2 (R00451, EC 4.1.1.20). Catalysed by diaminopimelate decarboxylase: lysA (G3A49_08715).

Reaction sequence 2 (genes listed for only part of it)
1. L-2-Aminoadipate => LysW-gamma-L-alpha-aminoadipate. Reaction R09775. No gene is listed for this step.
2. LysW-gamma-L-alpha-aminoadipate => LysW-gamma-L-alpha-aminoadipyl 6-phosphate. LysW-gamma-L-alpha-aminoadipate + ATP <=> LysW-gamma-L-alpha-aminoadipyl 6-phosphate + ADP (R09776, EC 2.7.2.17). Catalysed by [amino group carrier protein]-L-2-aminoadipate/L-glutamate 6-kinase: G3A49_00600.
3. LysW-gamma-L-alpha-aminoadipyl 6-phosphate => LysW-gamma-L-alpha-aminoadipate 6-semialdehyde. LysW-gamma-L-alpha-aminoadipyl 6-phosphate + NADPH + H+ <=> LysW-gamma-L-alpha-aminoadipate 6-semialdehyde + NADP+ + Orthophosphate (R09777, EC 1.2.1.103). Catalysed by [amino group carrier protein]-6-phospho-L-2-aminoadipate/5-phospho-L-glutamate reductase: G3A49_00605.
4. LysW-gamma-L-alpha-aminoadipate 6-semialdehyde => LysW-gamma-L-lysine. LysW-gamma-L-alpha-aminoadipate 6-semialdehyde + L-Glutamate <=> LysW-gamma-L-lysine + 2-Oxoglutarate (R09778, EC 2.6.1.118). Catalysed by [amino-group carrier protein]-gamma-(L-lysyl/L-ornithyl)-L-glutamate aminotransferase: G3A49_00595.
5. LysW-gamma-L-lysine => L-Lysine. LysW-gamma-L-lysine + H2O <=> L-Lysine + alpha-Aminoadipate carrier protein LysW (R09779, EC 3.5.1.130). Catalysed by [amino group carrier protein]-lysine/ornithine hydrolase: G3A49_00590.

Further reactions
* L-Homoserine <=> L-Aspartate 4-semialdehyde. L-Homoserine + NAD+ <=> L-Aspartate 4-semialdehyde + NADH + H+ (R01773, EC 1.1.1.3). Catalysed by homoserine dehydrogenase: G3A49_02005, G3A49_03040.
* L-Homoserine <=> L-Aspartate 4-semialdehyde. L-Homoserine + NADP+ <=> L-Aspartate 4-semialdehyde + NADPH + H+ (R01775, EC 1.1.1.3). Catalysed by homoserine dehydrogenase: G3A49_02005, G3A49_03040.

Other genes on the map
* lysW (G3A49_00615): lysine biosynthesis protein LysW [K05826]

This pathway is Lysine biosynthesis - Haloferax volcanii wsp1.
KEGG pathway hale00300
Class: Metabolism > Amino acid metabolism
